A KEGG organism pathway
Organism: Pseudomonas aeruginosa PA38182 (Prokaryotes > Bacteria > other Gammaproteobacteria > Pseudomonas)
Derived from the reference map by orthology, which does not show that the pathway is active here.
Only part of this genome's gene assignments is listed here.

[Reaction sequence 1]
1) Phosphoenolpyruvate + D-Erythrose 4-phosphate => 2-Dehydro-3-deoxy-D-arabino-heptonate 7-phosphate. Phosphoenolpyruvate + D-Erythrose 4-phosphate + H2O <=> 2-Dehydro-3-deoxy-D-arabino-heptonate 7-phosphate + Orthophosphate (R01826, EC 2.5.1.54). Catalysed by 3-deoxy-7-phosphoheptulonate synthase: BN889_01875, BN889_03171, BN889_03288, phzC1_4 (BN889_06960), phzC1_5 (BN889_07171).
2) 2-Dehydro-3-deoxy-D-arabino-heptonate 7-phosphate => 3-Dehydroquinate. 2-Dehydro-3-deoxy-D-arabino-heptonate 7-phosphate <=> 3-Dehydroquinate + Orthophosphate (R03083, EC 4.2.3.4). Catalysed by 3-dehydroquinate synthase: aroB (BN889_05594).
3) 3-Dehydroquinate <=> 3-Dehydroshikimate. 3-Dehydroquinate <=> 3-Dehydroshikimate + H2O (R03084, EC 4.2.1.10). Catalysed by 3-dehydroquinate dehydratase II: aroQ2 (BN889_00294), BN889_05396.
4) 3-Dehydroshikimate <=> Shikimate. Shikimate + NADP+ <=> 3-Dehydroshikimate + NADPH + H+ (R02413, EC 1.1.1.25). Catalysed by shikimate dehydrogenase: aroE (BN889_00057).
5) Shikimate => Shikimate 3-phosphate. ATP + Shikimate <=> ADP + Shikimate 3-phosphate (R02412, EC 2.7.1.71). Catalysed by shikimate kinase: aroK (BN889_05595).
6) Shikimate 3-phosphate <=> 5-O-(1-Carboxyvinyl)-3-phosphoshikimate. Phosphoenolpyruvate + Shikimate 3-phosphate <=> Orthophosphate + 5-O-(1-Carboxyvinyl)-3-phosphoshikimate (R03460, EC 2.5.1.19). Catalysed by cyclohexadieny/prephenate dehydrogenase / 3-phosphoshikimate 1-carboxyvinyltransferase: BN889_03514.
7) 5-O-(1-Carboxyvinyl)-3-phosphoshikimate => Chorismate. 5-O-(1-Carboxyvinyl)-3-phosphoshikimate <=> Chorismate + Orthophosphate (R01714, EC 4.2.3.5). Catalysed by chorismate synthase: aroC (BN889_01802).

[Reaction sequence 2]
1) Chorismate => Anthranilate. Chorismate + Ammonia <=> Anthranilate + Pyruvate + H2O (R00985, EC 4.1.3.27). Catalysed by anthranilate synthase component I: trpE_2 (BN889_00710), phnA (BN889_01053); anthranilate synthase component II: trpG (BN889_00736), phnB (BN889_01054). Alternatively: Chorismate + L-Glutamine <=> Anthranilate + Pyruvate + L-Glutamate (R00986, EC 4.1.3.27). Catalysed by anthranilate synthase component I: trpE_2, phnA; anthranilate synthase component II: trpG, phnB.
2) Anthranilate <=> N-(5-Phospho-D-ribosyl)anthranilate. N-(5-Phospho-D-ribosyl)anthranilate + Diphosphate <=> Anthranilate + 5-Phospho-alpha-D-ribose 1-diphosphate (R01073, EC 2.4.2.18). Catalysed by anthranilate phosphoribosyltransferase: trpD (BN889_00737).
3) N-(5-Phospho-D-ribosyl)anthranilate <=> 1-(2-Carboxyphenylamino)-1-deoxy-D-ribulose 5-phosphate (R03509, EC 5.3.1.24). Catalysed by phosphoribosylanthranilate isomerase: trpF_1 (BN889_03477), trpF_2 (BN889_03478).
4) 1-(2-Carboxyphenylamino)-1-deoxy-D-ribulose 5-phosphate <=> Indoleglycerol phosphate. 1-(2-Carboxyphenylamino)-1-deoxy-D-ribulose 5-phosphate <=> Indoleglycerol phosphate + CO2 + H2O (R03508, EC 4.1.1.48). Catalysed by indole-3-glycerol phosphate synthase: trpC (BN889_00738).
5) Indoleglycerol phosphate <=> L-Tryptophan. L-Serine + Indoleglycerol phosphate <=> L-Tryptophan + D-Glyceraldehyde 3-phosphate + H2O (R02722, EC 4.2.1.20). Catalysed by tryptophan synthase alpha chain: trpA (BN889_00069); tryptophan synthase beta chain: BN889_00070.

[Reaction sequence 3]
1) Chorismate <=> Prephenate (R01715, EC 5.4.99.5). Catalysed by chorismate mutase: BN889_05767; chorismate mutase / prephenate dehydratase: pheA (BN889_03516).
2) Prephenate => Phenylpyruvate. Prephenate <=> Phenylpyruvate + H2O + CO2 (R01373, EC 4.2.1.51, 4.2.1.91). Catalysed by cyclohexadienyl dehydratase: pheC (BN889_03860); chorismate mutase / prephenate dehydratase: pheA.
3) Phenylpyruvate <=> L-Phenylalanine. L-Phenylalanine + 2-Oxoglutarate <=> Phenylpyruvate + L-Glutamate (R00694, EC 2.6.1.57, 2.6.1.9). Catalysed by histidinol-phosphate aminotransferase: BN889_02760, hisC2 (BN889_03515), hisC1 (BN889_04944); aromatic-amino-acid transaminase: BN889_06729.

[Reaction sequence 4]
1) Chorismate <=> Prephenate. Reaction R01715 (BN889_05767, pheA), as in step 1 of reaction sequence 3.
2) Prephenate => L-Arogenate. Oxaloacetate + L-Arogenate <=> L-Aspartate + Prephenate (R01731, EC 2.6.1.57). Catalysed by aromatic-amino-acid transaminase: BN889_06729.
3) L-Arogenate => L-Tyrosine. L-Arogenate + NAD+ <=> L-Tyrosine + CO2 + NADH + H+ (R00732, EC 1.3.1.43). Catalysed by cyclohexadieny/prephenate dehydrogenase / 3-phosphoshikimate 1-carboxyvinyltransferase: BN889_03514.

[Reaction sequence 5]
1) Chorismate <=> Prephenate. Reaction R01715 (BN889_05767, pheA), as in step 1 of reaction sequence 3.
2) Prephenate <=> 3-(4-Hydroxyphenyl)pyruvate. Prephenate + NAD+ <=> 3-(4-Hydroxyphenyl)pyruvate + CO2 + NADH + H+ (R01728, EC 1.3.1.12). Catalysed by cyclohexadieny/prephenate dehydrogenase / 3-phosphoshikimate 1-carboxyvinyltransferase: BN889_03514.
3) 3-(4-Hydroxyphenyl)pyruvate <=> L-Tyrosine. L-Tyrosine + 2-Oxoglutarate <=> 3-(4-Hydroxyphenyl)pyruvate + L-Glutamate (R00734, EC 2.6.1.57, 2.6.1.9). Catalysed by histidinol-phosphate aminotransferase: BN889_02760, hisC2, hisC1; aromatic-amino-acid transaminase: BN889_06729.

[Further reactions]
* L-Arogenate => L-Phenylalanine. L-Arogenate <=> L-Phenylalanine + H2O + CO2 (R00691, EC 4.2.1.51, 4.2.1.91). Catalysed by cyclohexadienyl dehydratase: pheC; chorismate mutase / prephenate dehydratase: pheA.
* 3-Dehydroshikimate => 3,4-Dihydroxybenzoate. 3-Dehydroshikimate <=> 3,4-Dihydroxybenzoate + H2O (R01627, EC 4.2.1.118). Catalysed by 3-dehydroshikimate dehydratase: BN889_00291.
* Shikimate <=> 3-Dehydroshikimate. Shikimate + NAD+ <=> 3-Dehydroshikimate + NADH + H+ (R06847, EC 1.1.1.24). Catalysed by quinate/shikimate dehydrogenase (NAD+): BN889_00293.
* Indoleglycerol phosphate <=> Indole. Indoleglycerol phosphate <=> Indole + D-Glyceraldehyde 3-phosphate (R02340, EC 4.2.1.20). Catalysed by tryptophan synthase alpha chain: trpA; tryptophan synthase beta chain: BN889_00070.
* Indole => L-Tryptophan. L-Serine + Indole <=> L-Tryptophan + H2O (R00674, EC 4.2.1.20). Catalysed by tryptophan synthase alpha chain: trpA; tryptophan synthase beta chain: BN889_00070.
* L-Phenylalanine => L-Tyrosine. Tetrahydrobiopterin + L-Phenylalanine + Oxygen <=> Dihydrobiopterin + L-Tyrosine + H2O (R01795, EC 1.14.16.1). Catalysed by phenylalanine-4-hydroxylase: phhA (BN889_00906).
* Quinate <=> 3-Dehydroquinate. Quinate + NAD+ <=> 3-Dehydroquinate + NADH + H+ (R01872, EC 1.1.1.24). Catalysed by quinate/shikimate dehydrogenase (NAD+): BN889_00293.

This pathway is Phenylalanine, tyrosine and tryptophan biosynthesis - Pseudomonas aeruginosa PA38182.
KEGG pathway paeu00400
Class: Metabolism > Amino acid metabolism

[Modules complete in this genome]
* Shikimate pathway, phosphoenolpyruvate + erythrose-4P => chorismate (M00022)
* Tryptophan biosynthesis, chorismate => tryptophan (M00023)
* Phenylalanine biosynthesis, chorismate => phenylpyruvate => phenylalanine (M00024)
* Tyrosine biosynthesis, chorismate => arogenate => tyrosine (M00040)
